A KEGG organism pathway
Organism: Leptolyngbya sp. O-77 (Prokaryotes > Bacteria > Cyanobacteriota > Leptolyngbya)
The steps and any description are KEGG's general ones. This genome's genes are matched to them by orthology.

## Reaction sequence 1
Step 1: L-Aspartate => 4-Phospho-L-aspartate. ATP + L-Aspartate <=> ADP + 4-Phospho-L-aspartate (R00480, EC 2.7.2.4). Catalysed by aspartate kinase: ask (O77CONTIG1_03516).
Step 2: 4-Phospho-L-aspartate => L-Aspartate 4-semialdehyde. L-Aspartate 4-semialdehyde + Orthophosphate + NADP+ <=> 4-Phospho-L-aspartate + NADPH + H+ (R02291, EC 1.2.1.11). Catalysed by aspartate-semialdehyde dehydrogenase: asd (O77CONTIG1_03713).
Step 3: L-Aspartate 4-semialdehyde <=> L-Homoserine. L-Homoserine + NAD+ <=> L-Aspartate 4-semialdehyde + NADH + H+ (R01773, EC 1.1.1.3). Catalysed by homoserine dehydrogenase: hom (O77CONTIG1_03902). Alternatively: L-Homoserine + NADP+ <=> L-Aspartate 4-semialdehyde + NADPH + H+ (R01775, EC 1.1.1.3). Catalysed by homoserine dehydrogenase: hom.
Step 4: L-Homoserine => O-Phospho-L-homoserine. ATP + L-Homoserine <=> ADP + O-Phospho-L-homoserine (R01771, EC 2.7.1.39). Catalysed by homoserine kinase: thrB (O77CONTIG1_02537).
Step 5: O-Phospho-L-homoserine => L-Threonine. O-Phospho-L-homoserine + H2O <=> L-Threonine + Orthophosphate (R01466, EC 4.2.3.1). Catalysed by threonine synthase: thrC_1 (O77CONTIG1_00179), thrC_2 (O77CONTIG1_02844).

## Reaction sequence 2
Step 1: Glycine + Lipoylprotein <=> [Protein]-S8-aminomethyldihydrolipoyllysine + CO2 (R03425, EC 1.4.4.2). Catalysed by glycine cleavage system P protein (glycine dehydrogenase): gcvP (O77CONTIG1_02102).
Step 2: [Protein]-S8-aminomethyldihydrolipoyllysine + Tetrahydrofolate <=> Dihydrolipoylprotein + 5,10-Methylenetetrahydrofolate + Ammonia (R04125, EC 2.1.2.10). Catalysed by glycine cleavage system T protein (aminomethyltransferase): gcvT_1 (O77CONTIG1_01118), gcvT_3 (O77CONTIG1_04437).
Step 3: Dihydrolipoylprotein => Lipoylprotein. Dihydrolipoylprotein + NAD+ <=> Lipoylprotein + NADH + H+ (R03815, EC 1.8.1.4). Catalysed by dihydrolipoyl dehydrogenase: lpdA_2 (O77CONTIG1_03326).
Step 4: From the substrate of step 2: Glycine + Tetrahydrofolate => Ammonia + 5,10-Methylenetetrahydrofolate. Glycine + Tetrahydrofolate + NAD+ <=> 5,10-Methylenetetrahydrofolate + Ammonia + CO2 + NADH + H+ (R01221, EC 1.4.1.27). Catalysed by glycine cleavage system P protein (glycine dehydrogenase): gcvP; dihydrolipoyl dehydrogenase: lpdA_2; glycine cleavage system T protein (aminomethyltransferase): gcvT_1, gcvT_3; glycine cleavage system H protein: gcvH (O77CONTIG1_01117).

## Further reactions
  Glycine <=> L-Serine. 5,10-Methylenetetrahydrofolate + Glycine + H2O <=> Tetrahydrofolate + L-Serine (R00945, EC 2.1.2.1). Catalysed by glycine hydroxymethyltransferase: glyA (O77CONTIG1_01207).
  3-Phospho-D-glycerate <=> 3-Phosphonooxypyruvate. 3-Phospho-D-glycerate + NAD+ <=> 3-Phosphonooxypyruvate + NADH + H+ (R01513, EC 1.1.1.95). Catalysed by D-3-phosphoglycerate dehydrogenase / 2-oxoglutarate reductase: serA (O77CONTIG1_03577).
  Betaine aldehyde => Betaine. Betaine aldehyde + NAD+ + H2O <=> Betaine + NADH + 2 H+ (R02565, EC 1.2.1.8). Catalysed by betaine-aldehyde dehydrogenase: prr (O77CONTIG1_00750).
  Betaine aldehyde => Betaine. Betaine aldehyde + NADP+ + H2O <=> Betaine + NADPH + 2 H+ (R02566, EC 1.2.1.8). Catalysed by betaine-aldehyde dehydrogenase: prr.
  L-Threonine <=> Glycine. L-Threonine <=> Glycine + Acetaldehyde (R00751, EC 4.1.2.48). Catalysed by threonine aldolase: ltaE (O77CONTIG1_03375).
  Glycine <=> L-2-Amino-3-oxobutanoic acid. Acetyl-CoA + Glycine <=> CoA + L-2-Amino-3-oxobutanoic acid (R00371, EC 2.3.1.29). Catalysed by glycine C-acetyltransferase: bioF_3 (O77CONTIG1_03568).
  Aminoacetone => Methylglyoxal. Aminoacetone + H2O + Oxygen <=> Methylglyoxal + Ammonia + Hydrogen peroxide (R02529, EC 1.4.3.21, 1.4.3.4). Catalysed by monoamine oxidase: puo (O77CONTIG1_03118), pao (O77CONTIG1_03498); primary-amine oxidase: maoII (O77CONTIG1_02108).
  Glycine <=> L-Allothreonine. L-Allothreonine <=> Glycine + Acetaldehyde (R06171, EC 4.1.2.48). Catalysed by threonine aldolase: ltaE.
  L-Allothreonine => L-2-Amino-3-oxobutanoic acid. L-Allothreonine + NADP+ <=> L-2-Amino-3-oxobutanoic acid + NADPH + H+ (R10851, EC 1.1.1.381). Catalysed by 3-hydroxy acid dehydrogenase / malonic semialdehyde reductase: ydfG (O77CONTIG1_00830).
  L-Serine => L-Tryptophan. L-Serine + Indoleglycerol phosphate <=> L-Tryptophan + D-Glyceraldehyde 3-phosphate + H2O (R02722, EC 4.2.1.20). Catalysed by tryptophan synthase alpha chain: trpA (O77CONTIG1_02435); tryptophan synthase beta chain: trpB (O77CONTIG1_04665).
  D-Glycerate => 3-Phospho-D-glycerate. ATP + D-Glycerate <=> ADP + 3-Phospho-D-glycerate (R01514, EC 2.7.1.31). Catalysed by D-glycerate 3-kinase: O77CONTIG1_04577.
  2-Phospho-D-glycerate <=> 3-Phospho-D-glycerate (R01518, EC 5.4.2.11, 5.4.2.12). Catalysed by 2,3-bisphosphoglycerate-dependent phosphoglycerate mutase: gpmA (O77CONTIG1_04853); 2,3-bisphosphoglycerate-independent phosphoglycerate mutase: gpmI (O77CONTIG1_01788).

This pathway is Glycine, serine and threonine metabolism - Leptolyngbya sp. O-77.
KEGG pathway let00260
Class: Metabolism > Amino acid metabolism

## Modules complete in this genome
  Threonine biosynthesis, aspartate => homoserine => threonine (M00018)
  Glycine cleavage system (M00621)
